KBase model GCF_001620305.1: Pyrimidine metabolism
Organism: Rhodococcoides fascians D188
40 reactions and 37 genes.
The model file names no subsystems; reactions are grouped by the subsystem or pathway that their identifiers have in BiGG, VMH, KEGG or MetaCyc, so a group may be only a fragment of its pathway.

1. ATP:CMP phosphotransferase (rxn00364_c0), EC 2.7.4.14, 2.7.4.25
   ATP + CMP + H+ ⇌ ADP + CDP  (cytosol)
   Genes: A3L23_RS20235
   KEGG R00512

2. 2'-Deoxycytidine diphosphate:oxidized-thioredoxin 2'-oxidoreductase (rxn06076_c0), EC 1.17.4.1
   CDP + trdrd → H2O + dCDP + trdox  (cytosol)
   Genes: A3L23_RS23600 and A3L23_RS23590 and A3L23_RS23605
   KEGG R02024

3. ATP:dCDP phosphotransferase (rxn01673_c0), EC 2.7.4.6
   ATP + dCDP ⇌ ADP + dCTP  (cytosol)
   Genes: A3L23_RS18415
   KEGG R02326

4. ATP:dCMP phosphotransferase (rxn01219_c0), EC 2.7.4.14, 2.7.4.25
   ATP + H+ + dCMP ⇌ ADP + dCDP  (cytosol)
   Genes: A3L23_RS20235
   KEGG R01665

5. NADPH:oxidized-thioredoxin oxidoreductase (rxn05289_c0), EC 1.6.4.5, 1.8.1.9
   NADPH + H+ + trdox ⇌ NADP + trdrd  (cytosol)
   Genes: A3L23_RS08145 and A3L23_RS14040 and A3L23_RS08885 and A3L23_RS13275
   KEGG R02016

6. 2'-Deoxyuridine 5'-diphosphate:oxidized-thioredoxin 2'-oxidoreductase (rxn06075_c0), EC 1.17.4.1
   UDP + trdrd → H2O + dUDP + trdox  (cytosol)
   Genes: A3L23_RS23600 and A3L23_RS23590 and A3L23_RS23605
   KEGG R02018

7. ATP:dUDP phosphotransferase (rxn01678_c0), EC 2.7.4.6
   ATP + dUDP ⇌ ADP + dUTP  (cytosol)
   Genes: A3L23_RS18415
   KEGG R02331

8. dUTP nucleotidohydrolase (rxn01519_c0), EC 3.6.1.19, 3.6.1.23
   H2O + dUTP → PPi + 2 H+ + dUMP  (cytosol)
   Genes: A3L23_RS22080
   KEGG R02100

9. 2'-Deoxyuridine 5'-monophosphate phosphohydrolase (rxn01521_c0), EC 3.1.3.5
   H2O + dUMP → Phosphate + Deoxyuridine  (cytosol)
   Genes: A3L23_RS12080
   KEGG R02102

10. deoxyuridine:orthophosphate 2-deoxy-D-ribosyltransferase (rxn01799_c0), EC 2.4.2.1, 2.4.2.23, 2.4.2.3
   Phosphate + Deoxyuridine ⇌ Uracil + deoxyribose-1-phosphate  (cytosol)
   Genes: A3L23_RS00560
   KEGG R02484

11. uracil hydro-lyase (adding D-ribose 5-phosphate;pseudouridine-5'-phosphate-forming) (rxn00776_c0), EC 3.2.-.-, 4.2.1.70
   Uracil + ribose-5-phosphate → H2O + Pseudouridine 5'-phosphate  (cytosol)
   Genes: (A3L23_RS01115 and A3L23_RS22720) or (A3L23_RS03700 and A3L23_RS19570 and A3L23_RS20230)
   KEGG R01055

12. UMP:diphosphate phospho-alpha-D-ribosyltransferase (rxn00711_c0), EC 2.4.2.9
   Uracil + PRPP → PPi + H+ + UMP  (cytosol)
   Genes: A3L23_RS17240 and A3L23_RS21610 and A3L23_RS00575
   KEGG R00966

13. GTP:uridine 5'-phosphotransferase (rxn00713_c0), EC 2.7.1.48
   GTP + Uridine ⇌ GDP + H+ + UMP  (cytosol)
   Genes: A3L23_RS21810
   KEGG R00968

14. ATP:uridine 5'-phosphotransferase (rxn00709_c0), EC 2.7.1.48
   ATP + Uridine ⇌ ADP + H+ + UMP  (cytosol)
   Genes: A3L23_RS21810
   KEGG R00964

15. ITP:uridine 5'-phosphotransferase (rxn00715_c0), EC 2.7.1.48
   ITP + Uridine ⇌ H+ + IDP + UMP  (cytosol)
   Genes: A3L23_RS21810
   KEGG R00970

16. ITP:cytidine 5'-phosphotransferase (rxn00707_c0), EC 2.7.1.48
   ITP + Cytidine ⇌ CMP + H+ + IDP  (cytosol)
   Genes: A3L23_RS20235
   KEGG R00962

17. Uridine:phosphate alpha-D-ribosyltransferase (rxn01366_c0), EC 2.4.2.2, 2.4.2.3
   Phosphate + Uridine ⇌ Uracil + Ribose 1-phosphate  (cytosol)
   Genes: A3L23_RS03935
   KEGG R01876

18. thymidine:phosphate deoxy-alpha-D-ribosyltransferase (rxn01146_c0), EC 2.4.2.2, 2.4.2.4
   Phosphate + Thymidine ⇌ Thymine + deoxyribose-1-phosphate  (cytosol)
   Genes: A3L23_RS00640
   KEGG R01570

19. 5,10-Methylenetetrahydrofolate:dUMP C-methyltransferase (rxn01520_c0), EC 2.1.1.45
   5-10-Methylenetetrahydrofolate + dUMP → dTMP + Dihydrofolate  (cytosol)
   Genes: A3L23_RS03155
   KEGG R02101

20. ATP:dTMP phosphotransferase (rxn01513_c0), EC 2.7.4.12, 2.7.4.13, 2.7.4.9
   ATP + H+ + dTMP ⇌ ADP + dTDP  (cytosol)
   Genes: A3L23_RS00180
   KEGG R02094

21. ATP:dTDP phosphotransferase (rxn01512_c0), EC 2.7.4.6
   ATP + dTDP ⇌ ADP + TTP  (cytosol)
   Genes: A3L23_RS18415
   KEGG R02093

22. ATP:CDP phosphotransferase (rxn00409_c0), EC 2.7.4.6
   ATP + CDP ⇌ ADP + CTP  (cytosol)
   Genes: A3L23_RS18415
   KEGG R00570

23. UTP:ammonia ligase(ADP-forming) (rxn00410_c0), EC 6.3.4.2
   ATP + NH3 + UTP ⇌ ADP + Phosphate + CTP + 2 H+  (cytosol)
   Genes: A3L23_RS20200
   KEGG R00571

24. Cytosine aminohydrolase (rxn00717_c0), EC 3.5.4.1
   H2O + H+ + Cytosine → NH3 + Uracil  (cytosol)
   Genes: A3L23_RS17140
   KEGG R00974

25. Orotidine-5'-phosphate:diphosphate phospho-alpha-D-ribosyl-transferase (rxn01362_c0), EC 2.4.2.10
   PRPP + Orotate → PPi + H+ + Orotidylic acid  (cytosol)
   Genes: A3L23_RS12670
   KEGG R01870

26. orotidine-5'-phosphate carboxy-lyase (UMP-forming) (rxn00710_c0), EC 4.1.1.23
   H+ + Orotidylic acid → CO2 + UMP  (cytosol)
   Genes: A3L23_RS21580
   KEGG R00965

27. (S)-Dihydroorotate amidohydrolase (rxn01465_c0), EC 3.5.2.3
   H2O + S-Dihydroorotate ⇌ H+ + N-Carbamoyl-L-aspartate  (cytosol)
   Genes: A3L23_RS21600
   KEGG R01993

28. GTP:cytidine 5'-phosphotransferase (rxn00369_c0), EC 2.7.1.-, 2.7.1.48
   GTP + Cytidine ⇌ GDP + CMP + H+  (cytosol)
   Genes: A3L23_RS21810
   KEGG R00517

29. 5-Methylcytosine aminohydrolase (rxn01025_c0), EC 3.5.4.1
   H2O + H+ + 5-Methylcytosine → NH3 + Thymine  (cytosol)
   Genes: A3L23_RS17140
   KEGG R01411

30. P1,P4-bis(5'-uridyl)-tetraphosphate uridylohydrolase (rxn00714_c0), EC 3.6.1.17
   H2O + UppppU → UTP + H+ + UMP  (cytosol)
   Genes: A3L23_RS04115 and A3L23_RS15950
   KEGG R00969

31. UTP:L-glutamine amido-ligase (ADP-forming) (rxn00412_c0), EC 6.3.4.2
   H2O + ATP + L-Glutamine + UTP → ADP + Phosphate + L-Glutamate + CTP + 2 H+  (cytosol)
   Genes: A3L23_RS20200
   KEGG R00573

32. UTP:cytidine 5'-phosphotransferase (rxn00368_c0), EC 2.7.1.48
   UTP + Cytidine ⇌ UDP + CMP + H+  (cytosol)
   Genes: A3L23_RS21810
   KEGG R00516

33. ATP:UDP phosphotransferase (rxn00117_c0), EC 2.7.4.6
   ATP + UDP ⇌ ADP + UTP  (cytosol)
   Genes: A3L23_RS18415
   KEGG R00156

34. hydrogen-carbonate:L-glutamine amido-ligase (ADP-forming, carbamate-phosphorylating) (rxn00414_c0), EC 6.3.5.5
   H2O + 2 ATP + L-Glutamine + H2CO3 → 2 ADP + Phosphate + L-Glutamate + 2 H+ + Carbamoylphosphate  (cytosol)
   Genes: A3L23_RS21585 and A3L23_RS21590
   KEGG R00575

35. Carbamoyl-phosphate:L-aspartate carbamoyltransferase (rxn01018_c0), EC 2.1.3.2
   L-Aspartate + Carbamoylphosphate → Phosphate + H+ + N-Carbamoyl-L-aspartate  (cytosol)
   Genes: A3L23_RS21605
   KEGG R01397

36. ATP:cytidine 5'-phosphotransferase (rxn00365_c0), EC 2.7.1.-, 2.7.1.213, 2.7.1.48
   ATP + Cytidine ⇌ ADP + CMP + H+  (cytosol)
   Genes: A3L23_RS21810
   KEGG R00513

37. Deoxycytidine aminohydrolase (rxn01800_c0), EC 3.5.4.14, 3.5.4.5
   H2O + H+ + Deoxycytidine → NH3 + Deoxyuridine  (cytosol)
   Genes: A3L23_RS00645
   KEGG R02485

38. 5,6-Dihydrouracil amidohydrolase (rxn01626_c0), EC 3.5.2.2
   H2O + Hydrouracil → H+ + 3-Ureidopropanoate  (cytosol)
   Genes: A3L23_RS15920
   KEGG R02269

39. Cytidine aminohydrolase (rxn01368_c0), EC 3.5.4.5
   H2O + H+ + Cytidine ⇌ NH3 + Uridine  (cytosol)
   Genes: A3L23_RS00645
   KEGG R01878

40. 5,6-Dihydrothymine amidohydrolase (rxn02190_c0), EC 3.5.2.2
   H2O + Dihydrothymine → H+ + 3-Ureidoisobutyrate  (cytosol)
   Genes: A3L23_RS15920
   KEGG R03055

Genes: A3L23_RS20235, A3L23_RS18415, A3L23_RS21580, A3L23_RS17140, A3L23_RS12670, A3L23_RS21600, A3L23_RS21810, A3L23_RS00640, A3L23_RS01115, A3L23_RS22720, A3L23_RS03700, A3L23_RS19570, A3L23_RS20230, A3L23_RS17240, A3L23_RS21610, A3L23_RS00575, A3L23_RS20200, A3L23_RS21605, A3L23_RS04115, A3L23_RS15950, A3L23_RS21585, A3L23_RS21590, A3L23_RS03935, A3L23_RS00645, A3L23_RS15920, A3L23_RS23600, A3L23_RS23590, A3L23_RS23605, A3L23_RS12080, A3L23_RS00560, A3L23_RS22080, A3L23_RS00180, A3L23_RS08145, A3L23_RS14040, A3L23_RS08885, A3L23_RS13275, A3L23_RS03155